One subsystem of L_plantarum (behzadk/ParaGEM), a genome-scale metabolic model of an organism or community that the file does not name: 3 reactions and 2 genes.
The model file names no subsystems; reactions are grouped by the subsystem or pathway that their identifiers have in BiGG, VMH, KEGG or MetaCyc, so a group may be only a fragment of its pathway.

1. Dihydroneopterin aldolase
   Dihydroneopterin => Glycolaldehyde + 2 Amino 4 hydroxy 6 hydroxymethyl 7 8 dihydropteridine  (cytosol)
   Genes: CCC80305_1

2. Dihydropteroate synthase
   4-Aminobenzoate + 2 Amino 4 hydroxy 6 hydroxymethyl 7 8 dihydropteridine => Dihydropteroate + H2O  (cytosol)
   Genes: CCC80300_1

3. PABB, EC 2.6.1.85
   Chorismate + Ammonium => 4-amino-4-deoxychorismate + H2O  (cytosol)

Subsystem: Folate biosynthesis